One subsystem of 1262876.0 (lanl/friendlyNets), a genome-scale metabolic model of Eggerthella sp. CAG:298: 11 reactions and 11 genes.
The model file names no subsystems; reactions are grouped by the subsystem or pathway that their identifiers have in BiGG, VMH, KEGG or MetaCyc, so a group may be only a fragment of its pathway.

1. 5-Amino-2-oxopentanoate:2-oxoglutarate aminotransferase, EC 2.6.1.9
   2-Oxoglutarate + L-histidinol-phosphate <=> imidazole acetol-phosphate + L-Glutamate  (cytosol)
   Genes: CDD60578.1

2. 1-(5-phospho-D-ribosyl)-ATP:diphosphate phospho-alpha-D-ribosyl-transferase, EC 2.4.2.17
   ATP + PRPP => Phosphoribosyl-ATP + PPi + H+  (cytosol)
   Genes: CDD60580.1 or CDD60580.1

3. Phosphoribosyl-ATP pyrophosphohydrolase, EC 3.6.1.31
   H2O + Phosphoribosyl-ATP => PPi + 2 H+ + Phosphoribosyl-AMP  (cytosol)
   Genes: CDD60218.1

4. 1-(5-phospho-D-ribosyl)-AMP 1,6-hydrolase, EC 3.5.4.19
   Phosphoribosyl-AMP + H2O <=> phosphoribosylformiminoaicar-phosphate  (cytosol)
   Genes: CDD60613.1

5. N-(5'-Phospho-D-ribosylformimino)-5-amino-1- (5''-phospho-D-ribosyl)-4-imidazolecarboxamide ketol-isomerase, EC 5.3.1.16
   H+ + phosphoribosylformiminoaicar-phosphate <=> phosphoribulosylformimino-AICAR-phosphate  (cytosol)
   Genes: CDD60575.1

6. Imidazole-glycerol-3-phosphate synthase, EC 2.4.2.-, 4.1.3.-, 4.3.2.10
   L-Glutamine + phosphoribulosylformimino-AICAR-phosphate => D-erythro-imidazol-glycerol-phosphate + AICAR + L-Glutamate + 2 H+  (cytosol)
   Genes: CDD60574.1 or CDD60576.1

7. D-erythro-1-(Imidazol-4-yl)glycerol 3-phosphate hydro-lyase, EC 4.2.1.19
   D-erythro-imidazol-glycerol-phosphate => H2O + imidazole acetol-phosphate  (cytosol)
   Genes: CDD60577.1

8. L-Histidinol-phosphate phosphohydrolase, EC 3.1.3.15
   H2O + L-histidinol-phosphate => L-Histidinol + Phosphate  (cytosol)
   Genes: CDD60157.1

9. L-Histidinol:NAD+ oxidoreductase, EC 1.1.1.23
   NAD + L-Histidinol <=> L-Histidinal + NADH + H+  (cytosol)
   Genes: CDD60579.1

10. L-Histidinal:NAD+ oxidoreductase, EC 1.1.1.23
   H2O + NAD + L-Histidinal => L-Histidine + NADH + 2 H+  (cytosol)
   Genes: CDD60579.1

11. Imidazole acetaldehyde:NAD+ oxidoreductase, EC 1.2.1.3
   Imidazole acetaldehyde + H2O + NAD => 4-Imidazoleacetate + NADH + 2 H+  (cytosol)
   Genes: CDD60458.1

Subsystem: Histidine metabolism